Lactobacillus kefiri DSM 20587 = JCM 5818 (Tjmoutinho/Lactobacillus), a genome-scale metabolic model of Lentilactobacillus kefiri DSM 20587 = JCM 5818: subsystems with one or two reactions
The model file names no subsystems; reactions are grouped by the subsystem or pathway that their identifiers have in BiGG, VMH, KEGG or MetaCyc, so a group may be only a fragment of its pathway.

- NADP + (S)-3-Hydroxybutyryl-CoA <-> NADPH + H+ + Acetoacetyl-CoA in the cytosol. (S)-3-Hydroxybutanoyl-CoA:NADP+ oxidoreductase (EC 1.1.1.157), encoded by (1423764_._4_._peg_._1186 or 1423764_._4_._peg_._702) or (1423764_._4_._peg_._1186 or 1423764_._4_._peg_._702).
- H+ + 4-Carboxymuconolactone -> CO2 + 3-oxoadipate-enol-lactone in the cytosol. 4-Carboxymuconolactone carboxy-lyase (EC 4.1.1.44), encoded by 1423764_._4_._peg_._2626.
Subsystem: Benzoate degradation

- H2O + NAD + trans-2-Methyl-5-isopropylhexa-2,5-dienal <-> NADH + 2 H+ + trans-2-Methyl-5-isopropylhexa-2,5-dienoic acid in the cytosol. trans-2-Methyl-5-isopropylhexa-2,5-dienal dehydrogenase (EC 1.2.1.-), encoded by 1423764_._4_._peg_._227.
- H2O + NAD + cis-2-Methyl-5-isopropylhexa-2,5-dienal <-> NADH + 2 H+ + cis-2-Methyl-5-isopropylhexa-2,5-dienoic acid in the cytosol. cis-2-Methyl-5-isopropylhexa-2,5-dienal dehydrogenase (EC 1.2.1.-), encoded by 1423764_._4_._peg_._227.
Subsystem: Limonene and pinene degradation

- S-Ribosylhomocysteine -> Homocysteine + 4-5-dihydroxy-2-3-pentanedione in the cytosol. S-ribosylhomocysteine lyase (EC 4.4.1.21), encoded by 1423764_._4_._peg_._1715.
Subsystem: S-adenosyl-L-methionine cycle I

- H2O + PPi -> 2 Phosphate + H+ in the cytosol. diphosphate phosphohydrolase (EC 3.6.1.1), encoded by 1423764_._4_._peg_._2533 or 1423764_._4_._peg_._2534.
Subsystem: (aminomethyl)phosphonate degradation

- H2O + N-Acetyl-beta-alanine <-> Acetate + beta-Alanine in the cytosol. N-Acetyl-beta-alanine amidohydrolase (EC 3.5.1.21), encoded by 1423764_._4_._peg_._1550.
- beta-Alanyl-CoA <-> NH3 + Acrylyl-CoA in the cytosol. beta-alanyl-CoA ammonia-lyase (acryloyl-CoA-forming) (EC 4.3.1.6), encoded by 1423764_._4_._peg_._2601 or 1423764_._4_._peg_._2602.
Subsystem: beta-Alanine metabolism

- D-Mucic acid -> H2O + 5-Dehydro-4-deoxy-D-glucarate in the cytosol. galactarate hydro-lyase (5-dehydro-4-deoxy-D-glucarate-forming) (EC 4.2.1.42), encoded by 1423764_._4_._peg_._3622 or 1423764_._4_._peg_._3623.
- Phosphate + H+ + GDP-L-galactose <-> GDP + L-Galactose 1-phosphate in the cytosol. rxn07493 (EC 2.7.7.-, 2.7.7.69), encoded by 1423764_._4_._peg_._519 or 1423764_._4_._peg_._520.
Subsystem: Ascorbate and aldarate metabolism

- ATP + Acetate <-> ADP + Acetylphosphate in the cytosol. ATP:acetate phosphotransferase (EC 2.7.2.1, 2.7.2.15), encoded by 1423764_._4_._peg_._393 or 1423764_._4_._peg_._954 or 1423764_._4_._peg_._955.
- Phosphate + Acetyl-CoA <-> CoA + Acetylphosphate in the cytosol. acetyl-CoA:phosphate acetyltransferase (EC 2.3.1.8), encoded by 1423764_._4_._peg_._2681.
Subsystem: Taurine and hypotaurine metabolism

- H2O + Inositol 1-phosphate -> Phosphate + L-Inositol in the cytosol. 1D-myo-Inositol 1-phosphate phosphohydrolase (EC 3.1.3.25), encoded by 1423764_._4_._peg_._1736.
- H2O + Inositol 4-phosphate -> Phosphate + L-Inositol in the cytosol. 1D-myo-Inositol 4-phosphate phosphohydrolase (EC 3.1.3.25), encoded by 1423764_._4_._peg_._1736.
Subsystem: Inositol phosphate metabolism

- H2O + NAD + beta-Alanopine <-> NADH + Pyruvate + H+ + beta-Alanine in the cytosol. N-(D-1-carboxyethyl)-beta-alanine:NAD+ oxidoreductase (beta-alanine-forming) (EC 1.5.1.26), encoded by 1423764_._4_._peg_._512.
Subsystem: pyruvate fermentation to opines

- UDP-N-acetyl-D-mannosamine + Undecaprenyl diphospho N-acetyl-glucosamine <-> UDP + N-Acetyl-beta-D-mannosaminyl-1,4-N-acetyl-D- glucosaminyldiphosphoundecaprenol in the cytosol. UDP-N-acetyl-D-mannosamine:N-acetyl-beta-D-glucosaminyldiphosphoundecaprenol beta-1,4-N-acetylmannosaminyltransferase (EC 2.4.1.187), encoded by 1423764_._4_._peg_._1555 or 1423764_._4_._peg_._1556.
Subsystem: poly(ribitol phosphate) wall teichoic acid biosynthesis I (B. subtilis)

- S-Adenosyl-L-methionine + Cycloartenol <-> S-Adenosyl-homocysteine + H+ + 24-Methylenecycloartanol in the cytosol. rxn07312 (EC 2.1.1.41), encoded by 1423764_._4_._peg_._513 or 1423764_._4_._peg_._514.
- S-Adenosyl-L-methionine + Zymosterol <-> S-Adenosyl-homocysteine + H+ + Fecosterol in the cytosol. S-Adenosyl-L-methionine:zymosterol C-methyltransferase (EC 2.1.1.41), encoded by 1423764_._4_._peg_._513 or 1423764_._4_._peg_._514.
Subsystem: Steroid biosynthesis

- H2O + Sphingomyelin <-> H+ + Ceramide + Phosphocholine in the cytosol. Sphingomyelin cholinephosphohydrolase (EC 3.1.4.12), encoded by 1423764_._4_._peg_._2824.
Subsystem: Sphingolipid metabolism

- 2 Sucrose <-> D-Glucose + 1F-beta-D-Fructosylsucrose in the cytosol. sucrose:sucrose 1'-beta-D-fructosyltransferase (EC 2.4.1.99), encoded by 1423764_._4_._peg_._1557 or 1423764_._4_._peg_._1558 or 1423764_._4_._peg_._1559 or 1423764_._4_._peg_._2862.
Subsystem: fructan biosynthesis

- ATP + Dephospho-CoA <-> Adenine + 2'-(5''-triphosphoribosyl)-3'-dephospho-CoA in the cytosol. ATP:3'-dephospho-CoA 5-triphosphoribosyltransferase (EC 2.4.2.52, 2.7.8.25), encoded by 1423764_._4_._peg_._2095 or 1423764_._4_._peg_._2096.
Subsystem: citrate lyase activation

- L-3-Aminobutyryl-CoA <-> NH3 + H+ + Crotonyl-CoA in the cytosol. L-3-Aminobutyryl-CoA ammonia-lyase (EC 4.3.1.14), encoded by 1423764_._4_._peg_._1149.
- 2-Oxo-6-aminocaproate -> H2O + H+ + delta1-Piperideine-2-carboxylate in the cytosol. 6-Amino-2-oxohexanoate cyclation, no gene assigned.
Subsystem: Lysine degradation

- L-Arginine + Glyceraldehyde3-phosphate <-> Phosphate + H+ + L-N2-(2-Carboxyethyl)arginine in the cytosol. rxn03762 (EC 2.5.1.66), encoded by 1423764_._4_._peg_._1308 or 1423764_._4_._peg_._2083 or 1423764_._4_._peg_._2084.
Subsystem: Clavulanic acid biosynthesis

- H2O + Benzamide -> NH3 + Benzoate in the cytosol. Acylamide aminohydrolase (EC 3.5.1.4), encoded by 1423764_._4_._peg_._2018.
Subsystem: Aminobenzoate degradation

- NADP + 3-Hydroxybutanoyl-CoA <-> NADPH + 2 H+ + Acetoacetyl-CoA in the cytosol. (S)-3-Hydroxybutanoyl-CoA:NADP+ oxidoreductase (EC 1.1.1.157, 1.1.1.36), encoded by 1423764_._4_._peg_._1186 or 1423764_._4_._peg_._702.
Subsystem: acetyl-CoA fermentation to butanoate II

- H2O + Acetyl-CoA + Acetoacetyl-CoA -> CoA + H+ + HMG-CoA in the cytosol. acetyl-CoA:acetoacetyl-CoA C-acetyltransferase (thioester-hydrolysing, carboxymethyl-forming) (EC 2.3.3.10, 4.1.3.5), encoded by 1423764_._4_._peg_._938 or 1423764_._4_._peg_._939.
Subsystem: Synthesis and degradation of ketone bodies

- 2 GSH + 15(S)-HPETE <-> H2O + Oxidized glutathione + 15(S)-HETE in the cytosol. Glutathione: 15-HPETE oxidoreductase (EC 1.11.1.9), encoded by 1423764_._4_._peg_._3085.
- 2 GSH + 5(S)-HPETE <-> H2O + Oxidized glutathione + 5-HETE in the cytosol. Glutathione: 5-HPETE oxidoreductase (EC 1.11.1.9), encoded by 1423764_._4_._peg_._3085.
Subsystem: Arachidonic acid metabolism

- CMP + 2 H+ + Plasmenylethanolamine <-> CDPethanolamine + 1-Alkenyl-2-acylglycerol in the cytosol. rxn07261 (EC 2.7.8.1), encoded by 1423764_._4_._peg_._1823.
- CDPethanolamine + 1-Alkyl-2-acylglycerol <-> CMP + 2 H+ + 1-Alkyl-2-acylglycerophosphoethanolamine in the cytosol. CDPethanolamine:1-alkyl-2-acylglycerol ethanolaminephosphotransferase (EC 2.7.8.1), encoded by 1423764_._4_._peg_._1823.
Subsystem: Ether lipid metabolism

- ATP + Lipoate <-> PPi + Lipoyl-AMP in the cytosol. ATP:lipoate adenylyltransferase (EC 2.7.7.63), encoded by 1423764_._4_._peg_._1468 or 1423764_._4_._peg_._2312 or 1423764_._4_._peg_._2697 or 1423764_._4_._peg_._352 or 1423764_._4_._peg_._353.
Subsystem: Lipoic acid metabolism

- H2O + NAD + 1-Hydroxy-2-naphthaldehyde <-> NADH + 2 H+ + 1-Hydroxy-2-naphthoate in the cytosol. rxn03921 (EC 1.2.1.-), encoded by 1423764_._4_._peg_._227.
- H2O + NAD + o-Formylbenzoic acid <-> NADH + 2 H+ + Phthalate in the cytosol. 2-formylbenzoate:NAD+ oxidoreductase (EC 1.2.1.78), encoded by 1423764_._4_._peg_._227.
Subsystem: Polycyclic aromatic hydrocarbon degradation

- NAD + trans-3-Chloro-2-propene-1-ol <-> NADH + H+ + 3-Chloroallyl aldehyde in the cytosol. trans-3-Chloro-2-propene-1-ol:NAD+ oxidoreductase (EC 1.1.1.1), encoded by 1423764_._4_._peg_._1495 or 1423764_._4_._peg_._1496 or 1423764_._4_._peg_._1874 or 1423764_._4_._peg_._1875 or 1423764_._4_._peg_._3176 or 1423764_._4_._peg_._3459 or 1423764_._4_._peg_._847 or 1423764_._4_._peg_._848.
- NAD + cis-3-Chloro-2-propene-1-ol <-> NADH + H+ + cis-3-Chloroallyl aldehyde in the cytosol. cis-3-Chloro-2-propene-1-ol:NAD+ oxidoreductase (EC 1.1.1.1), encoded by 1423764_._4_._peg_._1495 or 1423764_._4_._peg_._1496 or 1423764_._4_._peg_._1874 or 1423764_._4_._peg_._1875 or 1423764_._4_._peg_._3176 or 1423764_._4_._peg_._3459 or 1423764_._4_._peg_._847 or 1423764_._4_._peg_._848.
Subsystem: Chloroalkane and chloroalkene degradation

- S-Adenosyl-L-methionine + Apigenin <-> S-Adenosyl-homocysteine + H+ + Acacetin in the cytosol. S-Adenosyl-L-methionine:5,7,4'-trihydroxyflavone 4'-O-methyltransferase (EC 2.1.1.75), encoded by 1423764_._4_._peg_._2623.
Subsystem: Flavone and flavonol biosynthesis

- H2O + Sedoheptulose 1,7-bisphosphate -> Phosphate + Sedoheptulose7-phosphate in the cytosol. Sedoheptulose 1,7-bisphosphate 1-phosphohydrolase (EC 3.1.3.11, 3.1.3.37), encoded by 1423764_._4_._peg_._1792.
- Phosphate + D-fructose-6-phosphate -> H2O + Acetylphosphate + D-Erythrose4-phosphate in the cytosol. D-fructose-6-phosphate D-erythrose-4-phosphate-lyase (adding phosphate; acetyl-phosphate-forming) (EC 4.1.2.22), encoded by 1423764_._4_._peg_._1475 or 1423764_._4_._peg_._223 or 1423764_._4_._peg_._224.
Subsystem: Carbon fixation in photosynthetic organisms

- Isopentenyldiphosphate + Farnesyldiphosphate -> PPi + H+ + trans,trans,cis-Geranylgeranyl diphosphate in the cytosol. Farnesyl diphosphate:Isopentenyl diphosphate farnesyl cistransferase (EC 2.5.1.-), encoded by 1423764_._4_._peg_._922.
Subsystem: rubber biosynthesis

- H2O + NADP + Nitrite <-> NADPH + H+ + Nitrate in the cytosol. nitrite:NADP+ oxidoreductase (EC 1.7.1.2, 1.7.1.3), encoded by 1423764_._4_._peg_._3170.
Subsystem: Nitrogen metabolism

- DMAPP + Leachianone G <-> PPi + H+ + Sophoraflavanone G in the cytosol. dimethylallyl-diphosphate:leachianone-G 2''-dimethylallyltransferase (EC 2.5.1.71), encoded by 1423764_._4_._peg_._2400 or 1423764_._4_._peg_._2401.
Subsystem: sophoraflavanone G biosynthesis

- NADP + S-(Hydroxymethyl)glutathione <-> NADPH + H+ + S-Formylglutathione in the cytosol. S-(hydroxymethyl)glutathione:NADP+ oxidoreductase (EC 1.1.1.284), encoded by 1423764_._4_._peg_._2200.
Subsystem: formaldehyde oxidation II (glutathione-dependent)

- NAD + 6-Phospho-D-gluconate <-> NADH + CO2 + D-Ribulose5-phosphate in the cytosol. rxn11040 (EC 1.1.1.343, 1.1.1.44), encoded by 1423764_._4_._peg_._1516 or 1423764_._4_._peg_._1517 or 1423764_._4_._peg_._424 or 1423764_._4_._peg_._425.
Subsystem: heterolactic fermentation

- ADP [cytosol] + Phosphate [cytosol] + 4 H+ [extracellular] <-> H2O [cytosol] + ATP [cytosol] + 3 H+ [cytosol]. F(1)-ATPase (EC 3.6.3.14, 7.1.2.2), encoded by (1423764_._4_._peg_._2087 or 1423764_._4_._peg_._2088) and (1423764_._4_._peg_._2089 or 1423764_._4_._peg_._2090) and 1423764_._4_._peg_._2085 and 1423764_._4_._peg_._2086.
Subsystem: ATP biosynthesis

- L-Alanine <-> D-Alanine in the cytosol. alanine racemase (EC 5.1.1.1), encoded by (1423764_._4_._peg_._1323 or 1423764_._4_._peg_._1324) or 1423764_._4_._peg_._783.
- ATP + 2 D-Alanine -> ADP + Phosphate + H+ + Ala-Ala in the cytosol. D-AlanineD-Alanine ligase (ADP-forming) (EC 6.3.2.4), no gene assigned.
Subsystem: D-Alanine metabolism

- CTP + KDO -> PPi + H+ + CMP-KDO in the cytosol. CTP:3-deoxy-D-manno-octulosonate cytidylyltransferase (EC 2.7.7.38), encoded by 1423764_._4_._peg_._920 or 1423764_._4_._peg_._921.
Subsystem: Lipopolysaccharide biosynthesis

- D-Lactate + Ubiquinone-8 -> Pyruvate + Ubiquinol-8 in the cytosol. D-lactate dehydrogenase (EC 1.1.-.-, 1.1.2.4, 1.1.5.-), encoded by 1423764_._4_._peg_._1630 or 1423764_._4_._peg_._2705 or 1423764_._4_._peg_._930.
Subsystem: superpathway of methylglyoxal degradation

- H2O + 2'-Hydroxybiphenyl-2-sulfinate <-> Sulfite + 2-Biphenylol in the cytosol. 2'-hydroxybiphenyl-2-sulfinate sulfohydrolase (EC 3.13.1.3), encoded by 1423764_._4_._peg_._1451 or 1423764_._4_._peg_._1452.
Subsystem: dibenzothiophene desulfurization

- NAD + (Hydroxymethylphenyl)succinyl-CoA <-> NADH + H+ + Benzoylsuccinyl-CoA in the cytosol. (3S)-3-Hydroxyacyl-CoA:NAD+ oxidoreductase (EC 1.1.1.35), encoded by 1423764_._4_._peg_._1186 or 1423764_._4_._peg_._702.
Subsystem: Toluene degradation

- Violaxanthin <-> Neoxanthin in the cytosol. violaxanthin-neoxanthin isomerase (epoxide-opening) (EC 5.3.99.9), encoded by 1423764_._4_._peg_._1588 or 1423764_._4_._peg_._3568 or 1423764_._4_._peg_._614.
- 9'-cis-Neoxanthin <-> 9-cis-Violaxanthin in the cytosol. violaxanthin-neoxanthin isomerase (epoxide-opening) (EC 5.3.99.9), encoded by 1423764_._4_._peg_._1588 or 1423764_._4_._peg_._3568 or 1423764_._4_._peg_._614.
Subsystem: Carotenoid biosynthesis

- (Z)-Phenylacetaldehyde oxime <-> H2O + Benzyl cyanide in the cytosol. (Z)-phenylacetaldehyde-oxime hydro-lyase (EC 4.99.1.7), encoded by 1423764_._4_._peg_._1323 or 1423764_._4_._peg_._1324.
Subsystem: Cyanoamino acid metabolism

- NADH + H+ + Chloral hydrate <-> H2O + NAD + Trichloroethanol in the cytosol. Trichloroethanol:NAD+ oxidoreductase (EC 1.1.1.1), encoded by 1423764_._4_._peg_._1495 or 1423764_._4_._peg_._1496 or 1423764_._4_._peg_._1874 or 1423764_._4_._peg_._1875 or 1423764_._4_._peg_._3176 or 1423764_._4_._peg_._3459 or 1423764_._4_._peg_._847 or 1423764_._4_._peg_._848.
Subsystem: Metabolism of xenobiotics by cytochrome P450

- CMP-N-acetylneuraminate + GM3 <-> CMP + H+ + GD3 in the cytosol. CMP-N-acetylneuraminate:alpha-N-acetylneuraminyl-2,3-beta-D-galactoside alpha-2,8-N-acetylneuraminyltransferase (EC 2.4.99.8), encoded by 1423764_._4_._peg_._2380.
Subsystem: Glycosphingolipid biosynthesis - ganglio series

- ATP + DMAPP <-> PPi + H+ + Isopentenyl-ATP in the cytosol. 2-Isopentenyl-diphosphate:ATP delta2-isopentenyltransferase (EC 2.5.1.-, 2.5.1.112), encoded by 1423764_._4_._peg_._440 or 1423764_._4_._peg_._441.
- ADP + DMAPP <-> PPi + H+ + Isopentenyl-ADP in the cytosol. 2-Isopentenyl-diphosphate:ADP delta2-isopentenyltransferase (EC 2.5.1.-, 2.5.1.112), encoded by 1423764_._4_._peg_._440 or 1423764_._4_._peg_._441.
Subsystem: Zeatin biosynthesis

- NADPH + H+ + N2-Acetyl-L-aminoadipyl-delta-phosphate -> NADP + Phosphate + N2-Acetyl-L-aminoadipate semialdehyde in the cytosol. rxn04658 (EC 1.2.1.-), encoded by 1423764_._4_._peg_._227.
Subsystem: L-lysine biosynthesis V

- Farnesyldiphosphate <-> PPi + H+ + alpha-Farnesene in the cytosol. (2E,6E)-farnesyl-diphosphate lyase [(3E,6E)-alpha-farnesene-forming] (EC 4.2.3.46), encoded by 1423764_._4_._peg_._24 or 1423764_._4_._peg_._25.
Subsystem: Sesquiterpenoid and triterpenoid biosynthesis

- NAD + CoA + 2-Oxoglutarate <-> NADH + CO2 + Succinyl-CoA in the cytosol. 2-Oxoglutarate dehydrogenase complex (EC 1.2.1.M9, 1.2.4.2, 1.8.1.4), encoded by 1423764_._4_._peg_._3714 or 1423764_._4_._peg_._3715 or 1423764_._4_._peg_._3716.
Subsystem: superpathway of cytosolic glycolysis (plants), pyruvate dehydrogenase and TCA cycle

- PRPP + 5-FU <-> PPi + 5-Fluorouridine monophosphate in the cytosol. 5-fluorouridine monophosphate:diphosphate phospho-alpha-D-ribosyl-transferase (EC 2.4.2.10), encoded by 1423764_._4_._peg_._1659.
- H2O + H+ + 5'-Deoxy-5-fluorocytidine <-> NH3 + Doxifluridine in the cytosol. 5'-deoxy-5-fluorocytidine aminohydrolase (EC 3.5.4.5), encoded by 1423764_._4_._peg_._2383 or 1423764_._4_._peg_._2384.
Subsystem: Drug metabolism - other enzymes

- H2O + Acrylamide -> NH3 + Acrylate in the cytosol. AMID5 (EC 3.5.1.4), encoded by 1423764_._4_._peg_._2018.
Subsystem: Styrene degradation

- CO2 + 2-Oxobutyrate <-> H+ + Methyloxaloacetate in the cytosol. methyloxaloacetate carboxy-lyase (2-oxobutanoate-forming) (EC 4.1.1.3), encoded by 1423764_._4_._peg_._485 or 1423764_._4_._peg_._486 or 1423764_._4_._peg_._487.
Subsystem: C5-Branched dibasic acid metabolism

- O2 + 2 p-hydroxyphenylpyruvate <-> 2 CO2 + 2 4-Hydroxyphenylacetate in the cytosol. 4-Hydroxyphenylpyruvate:oxygen oxidoreductase (decarboxylating) (EC 1.2.3.13), encoded by 1423764_._4_._peg_._3334 or 1423764_._4_._peg_._87 or 1423764_._4_._peg_._88.
- NAD + 3,4-Dihydroxyphenylethyleneglycol <-> NADH + H+ + 3,4-Dihydroxymandelaldehyde in the cytosol. 3,4-Dihydroxyphenylethyleneglycol:NAD+ oxidoreductase (EC 1.1.1.1), encoded by 1423764_._4_._peg_._1495 or 1423764_._4_._peg_._1496 or 1423764_._4_._peg_._1874 or 1423764_._4_._peg_._1875 or 1423764_._4_._peg_._3176 or 1423764_._4_._peg_._3459 or 1423764_._4_._peg_._847 or 1423764_._4_._peg_._848.
Subsystem: Tyrosine metabolism

- ATP + Sedoheptulose7-phosphate <-> ADP + H+ + Sedoheptulose 1,7-bisphosphate in the cytosol. ATP:Sedoheptulose 7-phosphate 1-phosphotransferase (EC 2.7.1.11), encoded by 1423764_._4_._peg_._1126 or 1423764_._4_._peg_._1127 or 1423764_._4_._peg_._737 or 1423764_._4_._peg_._738.
Subsystem: sedoheptulose bisphosphate bypass

- NADP + D-glucose-6-phosphate <-> NADPH + H+ + 6-phospho-D-glucono-1-5-lactone in the cytosol. D-glucose-6-phosphate:NADP+ 1-oxidoreductase (EC 1.1.1.363, 1.1.1.49), encoded by 1423764_._4_._peg_._1515.
Subsystem: pentose phosphate pathway (oxidative branch) I

- D-Arabinonate <-> H2O + 2-Dehydro-3-deoxy-D-xylonate in the cytosol. D-Arabinonate hydro-lyase (EC 4.2.1.5), encoded by 1423764_._4_._peg_._111.
Subsystem: superpathway of pentose and pentitol degradation

- S-Adenosyl-homocysteine + H+ + BET -> S-Adenosyl-L-methionine + Dimethylglycine in the cytosol. S-adenosyl-L-methionine:N,N-dimethylglycine N-methyltransferase (EC 2.1.1.-, 2.1.1.157, 2.1.1.161), no gene assigned.
- S-Adenosyl-homocysteine + H+ + Dimethylglycine -> S-Adenosyl-L-methionine + Sarcosine in the cytosol. S-adenosyl-L-methionine:sarcosine N-methyltransferase (EC 2.1.1.-, 2.1.1.156, 2.1.1.157), no gene assigned.
Subsystem: glycine betaine biosynthesis IV (from glycine)

- NAD + CoA + 4MOP -> NADH + CO2 + Isovaleryl-CoA in the cytosol. 4-methyl-2-oxopentanoate:NAD+ oxidoreductase (CoA-mehtylpropanoylating) (EC 1.2.1.25), no gene assigned.
Subsystem: L-leucine degradation I

- UDP-N-acetylglucosamine + Undecaprenylphosphate -> UMP + Undecaprenyl diphospho N-acetyl-glucosamine in the cytosol. UDP-N-acetyl-D-glucosamine:undecaprenyl-phosphate N-acetyl-D-glucosamine phosphotransferase (EC 2.7.8.33), no gene assigned.
Subsystem: enterobacterial common antigen biosynthesis

- NAD + CoA + 3MOP -> NADH + CO2 + 2-Methylbutyryl-CoA in the cytosol. (S)-3-methyl-2-oxopentanoate:NAD+ 2-oxidoreductase (CoA-methylbutanoylating) (EC 1.2.1.-, 1.2.1.25), no gene assigned.
Subsystem: L-isoleucine degradation I